A KEGG organism pathway
Organism: Paenarthrobacter sp. YJN-D (Prokaryotes > Bacteria > Actinomycetota > Paenarthrobacter)
The steps and any description are KEGG's general ones. This genome's genes are matched to them by orthology.
Only part of this genome's gene assignments is listed here.

Reaction sequence 1:
(1) L-Glutamate => 4-Aminobutanoate. L-Glutamate <=> 4-Aminobutanoate + CO2 (R00261, EC 4.1.1.15). Catalysed by glutamate decarboxylase: HMI60_19130.
(2) 4-Aminobutanoate <=> Succinate semialdehyde. 4-Aminobutanoate + 2-Oxoglutarate <=> Succinate semialdehyde + L-Glutamate (R01648, EC 2.6.1.19). Catalysed by 4-aminobutyrate aminotransferase: HMI60_02065; 4-aminobutyrate aminotransferase / (S)-3-amino-2-methylpropionate transaminase / 5-aminovalerate transaminase: gabT (HMI60_14960).
(3) Succinate semialdehyde => Succinate. Succinate semialdehyde + NAD+ + H2O <=> Succinate + NADH + H+ (R00713, EC 1.2.1.16). Catalysed by succinate-semialdehyde dehydrogenase / glutarate-semialdehyde dehydrogenase: HMI60_02060, HMI60_10495, HMI60_17415. Alternatively: Succinate semialdehyde + NADP+ + H2O <=> Succinate + NADPH + H+ (R00714, EC 1.2.1.16, 1.2.1.79). Catalysed by succinate-semialdehyde dehydrogenase / glutarate-semialdehyde dehydrogenase: HMI60_02060, HMI60_10495, HMI60_17415.

Reaction sequence 2 (genes listed for only part of it):
(1) Acetyl-CoA <=> Acetoacetyl-CoA. 2 Acetyl-CoA <=> CoA + Acetoacetyl-CoA (R00238, EC 2.3.1.9). Catalysed by acetyl-CoA C-acetyltransferase: HMI60_02990, HMI60_03150, HMI60_06280, HMI60_10260, HMI60_14350.
(2) Acetoacetyl-CoA + Acetyl-CoA => (S)-3-Hydroxy-3-methylglutaryl-CoA. Reaction R01978.
(3) (S)-3-Hydroxy-3-methylglutaryl-CoA => Acetoacetate + Acetyl-CoA. (S)-3-Hydroxy-3-methylglutaryl-CoA <=> Acetyl-CoA + Acetoacetate (R01360, EC 4.1.3.4). Catalysed by hydroxymethylglutaryl-CoA lyase: HMI60_19910.
(4) Acetoacetate <=> (R)-3-Hydroxybutanoate. (R)-3-Hydroxybutanoate + NAD+ <=> Acetoacetate + NADH + H+ (R01361, EC 1.1.1.30). Catalysed by 3-hydroxybutyrate dehydrogenase: HMI60_06000.
(5) From the product of step 3: Acetoacetate => Acetone. Reaction R01366.

Further reactions:
* Acetoacetate <=> Acetoacetyl-CoA. Succinyl-CoA + Acetoacetate <=> Succinate + Acetoacetyl-CoA (R00410, EC 2.8.3.5). Catalysed by 3-oxoacid CoA-transferase subunit A: HMI60_06290, HMI60_11425; 3-oxoacid CoA-transferase subunit B: HMI60_06285, HMI60_11430.
* Succinate <=> Fumarate. Quinone + Succinate <=> Hydroquinone + Fumarate (R02164, EC 1.3.5.1). Catalysed by succinate dehydrogenase flavoprotein subunit: HMI60_10065; succinate dehydrogenase iron-sulfur subunit: HMI60_10060; succinate dehydrogenase cytochrome b subunit: sdhC (HMI60_10075).
* (R)-Malate <=> Pyruvate. (R)-Malate + NAD+ <=> Pyruvate + CO2 + NADH + H+ (R00215, EC 1.1.1.83). Catalysed by tartrate dehydrogenase/decarboxylase / D-malate dehydrogenase: HMI60_02105.
* Pyruvate => (S)-2-Acetolactate. (S)-2-Acetolactate + CO2 <=> 2 Pyruvate (R00226, EC 2.2.1.6). Catalysed by acetolactate synthase I/II/III large subunit: HMI60_09230, HMI60_12060, HMI60_17275; acetolactate synthase I/III small subunit: ilvN (HMI60_12055).
* (R)-Acetoin <=> (R,R)-Butane-2,3-diol. (R,R)-Butane-2,3-diol + NAD+ <=> (R)-Acetoin + NADH + H+ (R02946, EC 1.1.1.4). Catalysed by (R,R)-butanediol dehydrogenase / meso-butanediol dehydrogenase / diacetyl reductase: HMI60_15490.
* Diacetyl => (R)-Acetoin. (R)-Acetoin + NAD+ <=> Diacetyl + NADH + H+ (R02855, EC 1.1.1.303). Catalysed by (R,R)-butanediol dehydrogenase / meso-butanediol dehydrogenase / diacetyl reductase: HMI60_15490.
* Crotonoyl-CoA <=> (S)-3-Hydroxybutanoyl-CoA. (S)-3-Hydroxybutanoyl-CoA <=> Crotonoyl-CoA + H2O (R03026, EC 4.2.1.150, 4.2.1.17). Catalysed by enoyl-CoA hydratase: HMI60_06450; short-chain-enoyl-CoA hydratase: HMI60_15690.
* (S)-3-Hydroxybutanoyl-CoA <=> Acetoacetyl-CoA. (S)-3-Hydroxybutanoyl-CoA + NADP+ <=> Acetoacetyl-CoA + NADPH + H+ (R01976, EC 1.1.1.157). Catalysed by 3-hydroxybutyryl-CoA dehydrogenase: HMI60_09445, HMI60_15685.
* meso-2,3-Butanediol <=> (S)-Acetoin. meso-2,3-Butanediol + NAD+ <=> (S)-Acetoin + NADH + H+ (R10504, EC 1.1.1.-). Catalysed by (R,R)-butanediol dehydrogenase / meso-butanediol dehydrogenase / diacetyl reductase: HMI60_15490.

Name of this pathway: Butanoate metabolism - Paenarthrobacter sp. YJN-D
KEGG pathway payn00650
Class: Metabolism > Carbohydrate metabolism

Modules complete in this genome:
* GABA (gamma-Aminobutyrate) shunt (M00027)
